# beta-Alanine metabolism - Mycobacterium tuberculosis variant bovis AF2122/97
KEGG pathway mbo00410
Organism: Mycobacterium tuberculosis variant bovis AF2122/97 (Prokaryotes > Bacteria > Actinomycetota > Mycobacterium)
Derived from the reference map by orthology, which does not show that the pathway is active here.
Class: Metabolism > Metabolism of other amino acids

Reactions:
* Propenoyl-CoA <=> 3-Hydroxypropionyl-CoA. 3-Hydroxypropionyl-CoA <=> Propenoyl-CoA + H2O (R03045, EC 4.2.1.17). Catalysed by enoyl-CoA hydratase: echA8 (BQ2027_MB1099C), echA14 (BQ2027_MB2511), echA12 (BQ2027_MB1507), echA17 (BQ2027_MB3065C); 3-hydroxyacyl-CoA dehydrogenase / enoyl-CoA hydratase / 3-hydroxybutyryl-CoA epimerase: fadB (BQ2027_MB0883).
* 3-Oxopropanoate => Acetyl-CoA. 3-Oxopropanoate + CoA + NAD+ <=> Acetyl-CoA + CO2 + NADH + H+ (R00705, EC 1.2.1.18, 1.2.1.27). Catalysed by malonate-semialdehyde dehydrogenase (acetylating) / methylmalonate-semialdehyde dehydrogenase: mmsA (BQ2027_MB0775C).
* 3-Oxopropanoate => Acetyl-CoA. 3-Oxopropanoate + CoA + NADP+ <=> Acetyl-CoA + CO2 + NADPH + H+ (R00706, EC 1.2.1.18). Catalysed by malonate-semialdehyde dehydrogenase (acetylating) / methylmalonate-semialdehyde dehydrogenase: mmsA.
* beta-Alanine <=> 3-Oxopropanoate. beta-Alanine + 2-Oxoglutarate <=> 3-Oxopropanoate + L-Glutamate (R00908, EC 2.6.1.19). Catalysed by 4-aminobutyrate aminotransferase / (S)-3-amino-2-methylpropionate transaminase / 5-aminovalerate transaminase: gabT (BQ2027_MB2620).
* beta-Alanine => Pantothenate. ATP + (R)-Pantoate + beta-Alanine <=> AMP + Diphosphate + Pantothenate (R02473, EC 6.3.2.1). Catalysed by pantoate--beta-alanine ligase: panC (BQ2027_MB3632C).
* L-Aspartate => beta-Alanine. L-Aspartate <=> beta-Alanine + CO2 (R00489, EC 4.1.1.11, 4.1.1.15). Catalysed by aspartate 1-decarboxylase: panD (BQ2027_MB3631C); glutamate decarboxylase: gadB (BQ2027_MB3462C).
* 3-Aminopropanal => beta-Alanine. 3-Aminopropanal + NAD+ + H2O <=> beta-Alanine + NADH + H+ (R00904, EC 1.2.1.3). Catalysed by aldehyde dehydrogenase (NAD+): BQ2027_MB0228C, BQ2027_MB0152, aldA (BQ2027_MB0791).
* 4-Aminobutyraldehyde => 4-Aminobutanoate. 4-Aminobutyraldehyde + NAD+ + H2O <=> 4-Aminobutanoate + NADH + H+ (R02549, EC 1.2.1.3). Catalysed by aldehyde dehydrogenase (NAD+): BQ2027_MB0228C, BQ2027_MB0152, aldA.
